Pathway: Metabolic pathways - Spirosoma foliorum (part 5 of 8)
KEGG pathway sfol01100
Organism: Spirosoma foliorum (Prokaryotes > Bacteria > Bacteroidota > Spirosoma)
Derived from the reference map by orthology, which does not show that the pathway is active here.

Thiamine biosynthesis, archaea, AIR (+ NAD+) => TMP/TPP (module M00896, partly present)
(6) Thiamin monophosphate <=> Thiamin diphosphate. ATP + Thiamin monophosphate <=> ADP + Thiamin diphosphate (R00617, EC 2.7.4.16). Catalysed by thiamine-monophosphate kinase: thiL (H3H32_31585).

GDP-DDmanHep biosynthesis, sedoheptulose-7P => GDP-DDmanHep (module M01028, partly present)
(1) Sedoheptulose 7-phosphate <=> D-glycero-alpha-D-manno-Heptose 7-phosphate (R09769, EC 5.3.1.28). Catalysed by D-sedoheptulose 7-phosphate isomerase: H3H32_14190, lpcA.
(2) D-glycero-alpha-D-manno-Heptose 7-phosphate <=> D-glycero-alpha-D-manno-Heptose 1,7-bisphosphate. D-glycero-alpha-D-manno-Heptose 7-phosphate + ATP <=> D-glycero-alpha-D-manno-Heptose 1,7-bisphosphate + ADP (R09770, EC 2.7.1.168). Catalysed by D-glycero-alpha-D-manno-heptose-7-phosphate kinase: H3H32_00445.
(3) D-glycero-alpha-D-manno-Heptose 1,7-bisphosphate <=> D-glycero-alpha-D-manno-Heptose 1-phosphate. D-glycero-alpha-D-manno-Heptose 1,7-bisphosphate + H2O <=> D-glycero-alpha-D-manno-Heptose 1-phosphate + Orthophosphate (R09771, EC 3.1.3.83). Catalysed by D-glycero-D-manno-heptose 1,7-bisphosphate phosphatase: H3H32_30235.
(4) D-glycero-alpha-D-manno-Heptose 1-phosphate <=> GDP-D-glycero-alpha-D-manno-heptose. Reaction R09772. No gene is listed for this step.

Galactofuranan biosynthesis, decaprenyl phosphate + UDP-GlcNAc (+ dTDP-Rha/UDP-Galf) => GL-5 (module M00888, partly present)
(1) Decaprenol phosphate + UDP-N-acetyl-D-glucosamine <=> GlcNAc-pyrophosphoryldecaprenol. UDP-N-acetyl-D-glucosamine + Decaprenol phosphate <=> UMP + GlcNAc-pyrophosphoryldecaprenol (R12075, EC 2.7.8.35). Catalysed by UDP-GlcNAc:undecaprenyl-phosphate/decaprenyl-phosphate GlcNAc-1-phosphate transferase: H3H32_14350.
(2) GlcNAc-pyrophosphoryldecaprenol + dTDP-L-rhamnose <=> Rhamnosyl-N-acetyl-glucosaminyl-decaprenyl diphosphate. Reaction R12077. No gene is listed for this step.
(3) Rhamnosyl-N-acetyl-glucosaminyl-decaprenyl diphosphate + UDP-alpha-D-galactofuranose <=> Glycolipid 3. UDP-alpha-D-galactofuranose + Rhamnosyl-N-acetyl-glucosaminyl-decaprenyl diphosphate <=> UDP + Glycolipid 3 (R12078, EC 2.4.1.287). Catalysed by rhamnopyranosyl-N-acetylglucosaminyl-diphospho-decaprenol beta-1,3/1,4-galactofuranosyltransferase: H3H32_03375.
(4) Glycolipid 3 <=> Glycolipid 4. UDP-alpha-D-galactofuranose + Glycolipid 3 <=> UDP + Glycolipid 4 (R12079, EC 2.4.1.287). Catalysed by rhamnopyranosyl-N-acetylglucosaminyl-diphospho-decaprenol beta-1,3/1,4-galactofuranosyltransferase: H3H32_03375.
(5) Glycolipid 4 <=> Glycolipid 5. Reaction R12080. No gene is listed for this step.

Serine biosynthesis, glycerate-3P => serine (module M00020, partly present)
(1) 3-Phospho-D-glycerate <=> 3-Phosphonooxypyruvate. 3-Phospho-D-glycerate + NAD+ <=> 3-Phosphonooxypyruvate + NADH + H+ (R01513, EC 1.1.1.95). Catalysed by D-3-phosphoglycerate dehydrogenase / 2-oxoglutarate reductase: serA (H3H32_05265), H3H32_24555.
(2) 3-Phosphonooxypyruvate <=> O-Phospho-L-serine. O-Phospho-L-serine + 2-Oxoglutarate <=> 3-Phosphonooxypyruvate + L-Glutamate (R04173, EC 2.6.1.52). Catalysed by phosphoserine aminotransferase: H3H32_05260, H3H32_13875.
(3) O-Phospho-L-serine <=> L-Serine. Reaction R00582. No gene is listed for this step.

Polyamine biosynthesis, arginine => agmatine => putrescine => spermidine (module M00133, partly present)
(1) L-Arginine <=> Agmatine. L-Arginine <=> Agmatine + CO2 (R00566, EC 4.1.1.19). Catalysed by arginine decarboxylase: H3H32_30230.
(2) Agmatine <=> Putrescine. Reaction R01157. No gene is listed for this step.
(3) New starting compound: S-Adenosyl-L-methionine <=> S-Adenosylmethioninamine. S-Adenosyl-L-methionine + H+ <=> S-Adenosylmethioninamine + CO2 (R00178, EC 4.1.1.50). Catalysed by S-adenosylmethionine decarboxylase: H3H32_16580.
(4) S-Adenosylmethioninamine + Putrescine <=> Spermidine. Reaction R01920. No gene is listed for this step.

GABA biosynthesis, eukaryotes, putrescine => GABA (module M00135, partly present)
(1) Putrescine <=> N-Acetylputrescine. Reaction R01156. No gene is listed for this step.
(2) N-Acetylputrescine <=> N4-Acetylaminobutanal. N-Acetylputrescine + H2O + Oxygen <=> N4-Acetylaminobutanal + Ammonia + Hydrogen peroxide (R04025, EC 1.4.3.4). Catalysed by monoamine oxidase: H3H32_27990, H3H32_29955.
(3) N4-Acetylaminobutanal <=> 4-Acetamidobutanoate. N4-Acetylaminobutanal + NAD+ + H2O <=> 4-Acetamidobutanoate + NADH + H+ (R05050, EC 1.2.1.3). Catalysed by aldehyde dehydrogenase (NAD+): H3H32_09595.
(4) 4-Acetamidobutanoate <=> 4-Aminobutanoate. Reaction R01987. No gene is listed for this step.

Assimilatory nitrate reduction, nitrate => ammonia (module M00531, partly present)
(1) Nitrate <=> Nitrite. Nitrite + H2O + 2 Oxidized ferredoxin <=> Nitrate + 2 Reduced ferredoxin (R00791, EC 1.7.7.2). Catalysed by ferredoxin-nitrate reductase: H3H32_29715.
(2) Nitrite <=> Ammonia. Ammonia + 3 NAD+ + 2 H2O <=> Nitrite + 3 NADH + 3 H+ (R00787, EC 1.7.1.15). Catalysed by nitrite reductase (NADH) large subunit: nirB (H3H32_29735); nitrite reductase (NADH) small subunit: nirD (H3H32_29740).

Glycogen degradation, glycogen => glucose-6P (module M00855, partly present)
(1) Starch <=> D-Glucose 1-phosphate. Starch + Orthophosphate <=> Amylose + D-Glucose 1-phosphate (R02111, EC 2.4.1.1). Catalysed by glycogen phosphorylase: glgP (H3H32_24070); 4-alpha-glucanotransferase: malQ (H3H32_29460).
(2) D-Glucose 1-phosphate <=> D-Glucose 6-phosphate (R08639, EC 5.4.2.2). Catalysed by phosphoglucomutase: H3H32_19565.

Hydroxyproline degradation, trans-4-hydroxy-L-proline => 2-oxoglutarate (module M00948, partly present)
(1) Hydroxyproline <=> cis-4-Hydroxy-D-proline. Reaction R03296. No gene is listed for this step.
(2) cis-4-Hydroxy-D-proline <=> 1-Pyrroline-4-hydroxy-2-carboxylate. Reaction R11428. No gene is listed for this step.
(3) 1-Pyrroline-4-hydroxy-2-carboxylate <=> 2,5-Dioxopentanoate. 1-Pyrroline-4-hydroxy-2-carboxylate + H2O <=> 2,5-Dioxopentanoate + Ammonia (R02280, EC 3.5.4.22). Catalysed by 1-pyrroline-4-hydroxy-2-carboxylate deaminase: H3H32_20975.
(4) 2,5-Dioxopentanoate <=> 2-Oxoglutarate. 2,5-Dioxopentanoate + NADP+ + H2O <=> 2-Oxoglutarate + NADPH + H+ (R00264, EC 1.2.1.26, 1.2.1.3). Catalysed by aldehyde dehydrogenase (NAD+): H3H32_09595; 2,5-dioxopentanoate dehydrogenase: H3H32_20960.

UDP-GalNAcA biosynthesis, UDP-GlcNAc => UDP-GalNAcA (module M01036, partly present)
(1) UDP-N-acetyl-alpha-D-glucosamine <=> UDP-N-acetyl-2-amino-2-deoxy-D-glucuronate. UDP-N-acetyl-alpha-D-glucosamine + 2 NAD+ + H2O <=> UDP-N-acetyl-2-amino-2-deoxy-D-glucuronate + 2 NADH + 2 H+ (R00421, EC 1.1.1.136). Catalysed by UDP-N-acetyl-D-glucosamine/UDP-N-acetyl-D-galactosamine dehydrogenase: H3H32_26330.
(2) UDP-N-acetyl-2-amino-2-deoxy-D-glucuronate <=> UDP-N-acetyl-D-galactosaminuronic acid. Reaction R08706. No gene is listed for this step.
(3) From the substrate of step 1: UDP-N-acetyl-alpha-D-glucosamine <=> UDP-N-acetyl-D-galactosamine. Reaction R00418. No gene is listed for this step.
(4) UDP-N-acetyl-D-galactosamine <=> UDP-N-acetyl-D-galactosaminuronic acid. UDP-N-acetyl-D-galactosamine + 2 NAD+ + H2O <=> UDP-N-acetyl-D-galactosaminuronic acid + 2 NADH + 2 H+ (R06894, EC 1.1.1.-). Catalysed by UDP-N-acetyl-D-glucosamine/UDP-N-acetyl-D-galactosamine dehydrogenase: H3H32_26330.

Lutein biosynthesis, plants, lycopene => lutein (module M01040, partly present)
(1) Lycopene <=> delta-Carotene. Reaction R06963. No gene is listed for this step.
(2) delta-Carotene <=> alpha-Carotene (R06962, EC 5.5.1.19). Catalysed by lycopene beta-cyclase: H3H32_20840.
(3) alpha-Carotene <=> Zeinoxanthin. alpha-Carotene + 2 Reduced ferredoxin + H+ + Oxygen <=> Zeinoxanthin + 2 Oxidized ferredoxin + H2O (R07530, EC 1.14.15.24). Catalysed by beta-carotene 3-hydroxylase: H3H32_32310.
(4) Zeinoxanthin <=> Lutein. Reaction R07531. No gene is listed for this step.

Further reactions
* Delta7-Avenasterol <=> 5-Dehydroavenasterol. Delta7-Avenasterol + 2 Ferrocytochrome b5 + Oxygen + 2 H+ <=> 5-Dehydroavenasterol + 2 Ferricytochrome b5 + 2 H2O (R07486, EC 1.14.19.20). Catalysed by Delta7-sterol 5-desaturase: H3H32_19645.
* Episterol <=> 5-Dehydroepisterol. Episterol + 2 Ferrocytochrome b5 + Oxygen + 2 H+ <=> 5-Dehydroepisterol + 2 Ferricytochrome b5 + 2 H2O (R07491, EC 1.14.19.20). Catalysed by Delta7-sterol 5-desaturase: H3H32_19645.
* 3-Hydroxypropionyl-CoA <=> Propenoyl-CoA. 3-Hydroxypropionyl-CoA <=> Propenoyl-CoA + H2O (R03045, EC 4.2.1.17). Catalysed by 3-hydroxyacyl-CoA dehydrogenase / enoyl-CoA hydratase / 3-hydroxybutyryl-CoA epimerase: H3H32_28025.
* Lathosterol <=> 7-Dehydrocholesterol. Lathosterol + 2 Ferrocytochrome b5 + Oxygen + 2 H+ <=> 7-Dehydrocholesterol + 2 Ferricytochrome b5 + 2 H2O (R07215, EC 1.14.19.20). Catalysed by Delta7-sterol 5-desaturase: H3H32_19645.
* Catechol <=> 2-Hydroxymuconate semialdehyde. Catechol + Oxygen <=> 2-Hydroxymuconate semialdehyde (R00816, EC 1.13.11.2). Catalysed by catechol 2,3-dioxygenase: H3H32_32355.
* 4-Methylcatechol <=> 2-Hydroxy-5-methyl-cis,cis-muconic semialdehyde. 4-Methylcatechol + Oxygen <=> 2-Hydroxy-5-methyl-cis,cis-muconic semialdehyde (R05295, EC 1.13.11.2). Catalysed by catechol 2,3-dioxygenase: H3H32_32355.
* 3-Oxo-OPC8-CoA <=> OPC6-CoA. OPC6-CoA + Acetyl-CoA <=> CoA + 3-Oxo-OPC8-CoA (R07891, EC 2.3.1.16). Catalysed by acetyl-CoA acyltransferase: H3H32_29365.
* 3-Oxo-OPC6-CoA <=> OPC4-CoA. OPC4-CoA + Acetyl-CoA <=> CoA + 3-Oxo-OPC6-CoA (R07895, EC 2.3.1.16). Catalysed by acetyl-CoA acyltransferase: H3H32_29365.
* 3-Oxo-OPC4-CoA <=> (+)-7-Isojasmonic acid CoA. (+)-7-Isojasmonic acid CoA + Acetyl-CoA <=> CoA + 3-Oxo-OPC4-CoA (R07899, EC 2.3.1.16). Catalysed by acetyl-CoA acyltransferase: H3H32_29365.
* Pyruvate <=> Oxaloacetate. ATP + Pyruvate + HCO3- <=> ADP + Orthophosphate + Oxaloacetate (R00344, EC 6.4.1.1). Catalysed by pyruvate carboxylase: H3H32_36320.
* (2S)-Ethylmalonyl-CoA <=> (2R)-Ethylmalonyl-CoA (R09979, EC 5.1.99.1). Catalysed by methylmalonyl-CoA/ethylmalonyl-CoA epimerase: mce.
* 2-Oxoglutarate <=> L-Glutamate. L-Glutamate + NADP+ + H2O <=> 2-Oxoglutarate + Ammonia + NADPH + H+ (R00248, EC 1.4.1.13, 1.4.1.3). Catalysed by glutamate dehydrogenase (NAD(P)+): H3H32_31180; glutamate synthase (NADPH) large chain: gltB (H3H32_12045); glutamate synthase (NADPH) small chain: H3H32_12040.
* 5'-Methylthioadenosine <=> S-Methyl-5-thio-D-ribose 1-phosphate. 5'-Methylthioadenosine + Orthophosphate <=> Adenine + S-Methyl-5-thio-D-ribose 1-phosphate (R01402, EC 2.4.2.28). Catalysed by purine-nucleoside/S-methyl-5'-thioadenosine phosphorylase / adenosine deaminase: pgeF.
* (5S,6S)-6-Amino-5-hydroxycyclohexa-1,3-diene-1-carboxylate <=> (1R,6S)-6-Amino-5-oxocyclohex-2-ene-1-carboxylate (R09707, EC 5.3.3.17). Catalysed by trans-2,3-dihydro-3-hydroxyanthranilate isomerase: H3H32_14485.
* 5-Oxopentanoate <=> Glutarate. 5-Oxopentanoate + NAD+ + H2O <=> Glutarate + NADH + H+ (R02401, EC 1.2.1.20). Catalysed by succinate-semialdehyde dehydrogenase / glutarate-semialdehyde dehydrogenase: H3H32_00015, H3H32_36855.
* Glutaryl-CoA <=> Crotonoyl-CoA. Glutaryl-CoA + Electron-transferring flavoprotein <=> Crotonoyl-CoA + Reduced electron-transferring flavoprotein + CO2 (R02488, EC 1.3.8.6). Catalysed by glutaryl-CoA dehydrogenase: H3H32_17660.
* L-Lysine <=> D-Lysine (R00460, EC 5.1.1.10). Catalysed by amino-acid racemase: H3H32_08735.
* L-2-Aminoadipate 6-semialdehyde <=> L-2-Aminoadipate (R13037). Catalysed by L-aminoadipate-semialdehyde dehydrogenase: H3H32_02660.
* Hydroxypyruvate <=> D-Glycerate. D-Glycerate + NAD+ <=> Hydroxypyruvate + NADH + H+ (R01388, EC 1.1.1.29). Catalysed by glycerate dehydrogenase: H3H32_05425.
* D-Glycerate <=> 2-Phospho-D-glycerate. D-Glycerate + ATP <=> 2-Phospho-D-glycerate + ADP (R08572, EC 2.7.1.165). Catalysed by glycerate 2-kinase: H3H32_07785, H3H32_12880.
* 2-Methoxy-6-all-trans-polyprenyl-1,4-benzoquinol <=> 5-Methoxy-2-methyl-3-(all-trans-polyprenyl)benzene-1,4-diol. S-Adenosyl-L-methionine + 2-Methoxy-6-all-trans-polyprenyl-1,4-benzoquinol <=> S-Adenosyl-L-homocysteine + 5-Methoxy-2-methyl-3-(all-trans-polyprenyl)benzene-1,4-diol (R09737, EC 2.1.1.201). Catalysed by demethylmenaquinone methyltransferase / 2-methoxy-6-polyprenyl-1,4-benzoquinol methylase: ubiE.
* Xylitol <=> D-Xylulose. Xylitol + NAD+ <=> D-Xylulose + NADH + H+ (R01896, EC 1.1.1.14). Catalysed by L-iditol 2-dehydrogenase: H3H32_02955, H3H32_25100.
* D-Xylulose <=> D-Xylulose 5-phosphate. ATP + D-Xylulose <=> ADP + D-Xylulose 5-phosphate (R01639, EC 2.7.1.17). Catalysed by xylulokinase: H3H32_00185, H3H32_31740, H3H32_37025.
* Cob(II)yrinate a,c diamide <=> Adenosyl cobyrinate a,c diamide. 2 ATP + 2 Cob(II)yrinate a,c diamide + [Reduced NADPH---hemoprotein reductase] <=> 2 Triphosphate + 2 Adenosyl cobyrinate a,c diamide + [Oxidized NADPH---hemoprotein reductase] (R12184, EC 2.5.1.17). Catalysed by cob(I)alamin adenosyltransferase: H3H32_09165.
* (GlcA)2 (GlcN)1 (GlcNAc)1 (S)3 <=> (GlcA)2 (GlcN)1 (GlcNAc)1 (S)2. G13036 + H2O <=> G13037 + Sulfate (R07814, EC 3.10.1.1). Catalysed by N-sulfoglucosamine sulfohydrolase: H3H32_23660.
* (GlcA)2 (GlcNAc)1 (S)1 <=> (GlcA)1 (GlcNAc)1 (S)1. G13040 + H2O <=> G09660 + D-Glucuronate (R07818, EC 3.2.1.31). Catalysed by beta-glucuronidase: H3H32_30620.
* Phenylacetyl-CoA <=> 2-(1,2-Epoxy-1,2-dihydrophenyl)acetyl-CoA. Phenylacetyl-CoA + Oxygen + NADPH + H+ <=> 2-(1,2-Epoxy-1,2-dihydrophenyl)acetyl-CoA + H2O + NADP+ (R09838, EC 1.14.13.149). Catalysed by ring-1,2-phenylacetyl-CoA epoxidase subunit PaaE: H3H32_29485, H3H32_31605.
* 2-(1,2-Epoxy-1,2-dihydrophenyl)acetyl-CoA <=> 2-Oxepin-2(3H)-ylideneacetyl-CoA (R09837, EC 5.3.3.18). Catalysed by 2-(1,2-epoxy-1,2-dihydrophenyl)acetyl-CoA isomerase: H3H32_03820.
* 3-Oxo-5,6-dehydrosuberyl-CoA <=> 5-Carboxy-2-pentenoyl-CoA. 3-Oxo-5,6-dehydrosuberyl-CoA + CoA <=> 5-Carboxy-2-pentenoyl-CoA + Acetyl-CoA (R09839, EC 2.3.1.223). Catalysed by 2-(1,2-epoxy-1,2-dihydrophenyl)acetyl-CoA isomerase: H3H32_03820.
* 5-Carboxy-2-pentenoyl-CoA <=> (3S)-3-Hydroxyadipyl-CoA. 5-Carboxy-2-pentenoyl-CoA + H2O <=> (3S)-3-Hydroxyadipyl-CoA (R06942, EC 4.2.1.17). Catalysed by 3-hydroxyacyl-CoA dehydrogenase / enoyl-CoA hydratase / 3-hydroxybutyryl-CoA epimerase: H3H32_28025.
* (3S)-3-Hydroxyadipyl-CoA <=> 3-Oxoadipyl-CoA. (3S)-3-Hydroxyadipyl-CoA + NAD+ <=> 3-Oxoadipyl-CoA + NADH + H+ (R06941, EC 1.1.1.157, 1.1.1.35). Catalysed by 3-hydroxybutyryl-CoA dehydrogenase: H3H32_14565, H3H32_23165; 3-hydroxyacyl-CoA dehydrogenase / enoyl-CoA hydratase / 3-hydroxybutyryl-CoA epimerase: H3H32_28025.
* 3-Oxoadipyl-CoA <=> Succinyl-CoA. Succinyl-CoA + Acetyl-CoA <=> CoA + 3-Oxoadipyl-CoA (R00829, EC 2.3.1.16). Catalysed by acetyl-CoA acyltransferase: H3H32_29365.
* 3,4-Dihydroxy-L-phenylalanine <=> 4,5-seco-Dopa. 3,4-Dihydroxy-L-phenylalanine + Oxygen <=> 4,5-seco-Dopa (R08836, EC 1.13.11.-). Catalysed by 4,5-DOPA dioxygenase extradiol: ygiD (H3H32_23295).
* Coproporphyrin III <=> Fe-coproporphyrin III. Fe-coproporphyrin III + 2 H+ <=> Coproporphyrin III + Fe2+ (R11329, EC 4.99.1.9). Catalysed by protoporphyrin/coproporphyrin ferrochelatase: hemH.
* (Z)-But-2-ene-1,2,3-tricarboxylate <=> (2S,3R)-3-Hydroxybutane-1,2,3-tricarboxylate. (2S,3R)-3-Hydroxybutane-1,2,3-tricarboxylate <=> (Z)-But-2-ene-1,2,3-tricarboxylate + H2O (R04425, EC 4.2.1.99). Catalysed by aconitate hydratase 2 / 2-methylisocitrate dehydratase: H3H32_07270; aconitate hydratase A / 2-methylisocitrate dehydratase: H3H32_12405.
* L-Galactose <=> L-Galactono-1,4-lactone. L-Galactose + NAD+ <=> L-Galactono-1,4-lactone + NADH + H+ (R07675, EC 1.1.1.122). Catalysed by D-threo-aldose 1-dehydrogenase: H3H32_33775.
* Oxaloacetate <=> L-Aspartate. L-Aspartate + 2-Oxoglutarate <=> Oxaloacetate + L-Glutamate (R00355, EC 2.6.1.1). Catalysed by aspartate aminotransferase: H3H32_00045, H3H32_36885.
* Pyruvate <=> L-Alanine. L-Alanine + 2-Oxoglutarate <=> Pyruvate + L-Glutamate (R00258, EC 2.6.1.2). Catalysed by alanine-synthesizing transaminase: H3H32_10230.
* Coenzyme M 7-mercaptoheptanoylthreonine-phosphate heterodisulfide <=> Coenzyme B + Coenzyme M. Coenzyme M 7-mercaptoheptanoylthreonine-phosphate heterodisulfide + Dihydromethanophenazine <=> Coenzyme B + Coenzyme M + Methanophenazine (R04540, EC 1.8.98.1). Catalysed by heterodisulfide reductase subunit D: H3H32_30315.
* Anthraniloyl-CoA <=> 2-Methylquinolin-4-ol. Anthraniloyl-CoA + 2 Malonyl-CoA <=> 2-Methylquinolin-4-ol + 3 CO2 + 3 CoA (R12049, EC 2.3.1.-). Catalysed by acyl carrier protein: H3H32_07310, H3H32_15220, H3H32_29205, H3H32_29550, H3H32_36830.
* Indoleglycerol phosphate <=> Indole. Indoleglycerol phosphate <=> Indole + D-Glyceraldehyde 3-phosphate (R02340, EC 4.2.1.20). Catalysed by tryptophan synthase alpha chain: H3H32_29940; tryptophan synthase beta chain: trpB.
* Acetate <=> Acetyl phosphate. ATP + Acetate <=> ADP + Acetyl phosphate (R00315, EC 2.7.2.1). Catalysed by acetate kinase: H3H32_24065.
* Acetate <=> Acetyl-CoA. ATP + Acetate + CoA <=> AMP + Diphosphate + Acetyl-CoA (R00235, EC 6.2.1.1). Catalysed by acetyl-CoA synthetase: acs (H3H32_05890).
* 5,10-Methylenetetrahydrofolate <=> 5-Methyltetrahydrofolate. 5-Methyltetrahydrofolate + NAD+ <=> 5,10-Methylenetetrahydrofolate + NADH + H+ (R07168, EC 1.5.1.54). Catalysed by methylenetetrahydrofolate reductase (NADH): metF (H3H32_12965).
* 2-Oxo-3-hydroxy-4-phosphobutanoate <=> O-Phospho-4-hydroxy-L-threonine. O-Phospho-4-hydroxy-L-threonine + 2-Oxoglutarate <=> 2-Oxo-3-hydroxy-4-phosphobutanoate + L-Glutamate (R05085, EC 2.6.1.52). Catalysed by phosphoserine aminotransferase: H3H32_05260, H3H32_13875.
* 3-Amino-2-oxopropyl phosphate <=> Pyridoxine phosphate. 3-Amino-2-oxopropyl phosphate + 1-Deoxy-D-xylulose 5-phosphate <=> Pyridoxine phosphate + Orthophosphate + 2 H2O (R05838, EC 2.6.99.2). Catalysed by pyridoxine 5-phosphate synthase: H3H32_28760.
* Pyridoxine phosphate <=> Pyridoxal phosphate. Pyridoxine phosphate + Oxygen <=> Hydrogen peroxide + Pyridoxal phosphate (R00278, EC 1.4.3.5). Catalysed by pyridoxamine 5'-phosphate oxidase: pdxH (H3H32_05905), H3H32_14740.
* D-Glyceraldehyde 3-phosphate <=> 3-Phospho-D-glycerate. D-Glyceraldehyde 3-phosphate + NADP+ + H2O <=> 3-Phospho-D-glycerate + NADPH + H+ (R01058, EC 1.2.1.9). Catalysed by glyceraldehyde-3-phosphate dehydrogenase (NADP+): H3H32_18725.
* Thiamin monophosphate <=> Thiamine. Thiamin monophosphate + H2O <=> Thiamine + Orthophosphate (R02135, EC 3.1.3.1, 3.1.3.100). Catalysed by alkaline phosphatase: H3H32_06295; ribosome biogenesis GTPase / thiamine phosphate phosphatase: rsgA (H3H32_32970).
* Thiamine <=> Thiamin diphosphate. ATP + Thiamine <=> AMP + Thiamin diphosphate (R00619, EC 2.7.6.2). Catalysed by thiamine pyrophosphokinase: H3H32_15125.
* UDP-N-acetyl-alpha-D-glucosamine <=> UDP-2-acetamido-2,6-dideoxy-beta-L-arabino-hexos-4-ulose. UDP-N-acetyl-alpha-D-glucosamine <=> UDP-2-acetamido-2,6-dideoxy-beta-L-arabino-hexos-4-ulose + H2O (R09697, EC 4.2.1.115). Catalysed by UDP-N-acetylglucosamine 4,6-dehydratase: pseB (H3H32_22210).
* 2-trans,6-trans-Farnesal <=> Farnesoic acid. 2-trans,6-trans-Farnesal + NAD+ + H2O <=> Farnesoic acid + NADH + H+ (R08146, EC 1.2.1.3). Catalysed by aldehyde dehydrogenase (NAD+): H3H32_09595.
* (S)-Malate <=> Glyoxylate. (S)-Malate + CoA <=> Acetyl-CoA + H2O + Glyoxylate (R00472, EC 2.3.3.9). Catalysed by malate synthase: H3H32_30430.
* L-Threonine <=> 2-Oxobutanoate. L-Threonine <=> 2-Oxobutanoate + Ammonia (R00996, EC 4.3.1.19). Catalysed by threonine dehydratase: ilvA.
* (Gal)1 (GlcNAc)2 (S)1 <=> (Gal)1 (GlcNAc)1 (S)1. G13074 + H2O <=> G01391 + N-Acetyl-D-glucosamine (R07809, EC 3.2.1.52). Catalysed by hexosaminidase: H3H32_02440, H3H32_02905, H3H32_12480, H3H32_14445, H3H32_16705, H3H32_35185.
* (Gal)1 (GlcNAc)2 (S)2 <=> (Gal)1 (GlcNAc)1 (S)1. G13073 + H2O <=> G01391 + N-Acetyl-D-glucosamine 6-sulfate (R07810, EC 3.2.1.52). Catalysed by hexosaminidase: H3H32_02440, H3H32_02905, H3H32_12480, H3H32_14445, H3H32_16705, H3H32_35185.
* L-Cystathionine <=> L-Cysteine. L-Cystathionine + H2O <=> L-Cysteine + Ammonia + 2-Oxobutanoate (R01001, EC 4.4.1.1). Catalysed by cystathionine gamma-lyase: H3H32_31235.
* 7,8-Dihydroneopterin 3'-triphosphate <=> 6-Pyruvoyltetrahydropterin. 7,8-Dihydroneopterin 3'-triphosphate <=> 6-Pyruvoyltetrahydropterin + Triphosphate (R04286, EC 4.2.3.12). Catalysed by 6-pyruvoyltetrahydropterin/6-carboxytetrahydropterin synthase: H3H32_17750, H3H32_23490.
* Ammonia <=> L-Glutamine. ATP + L-Glutamate + Ammonia <=> ADP + Orthophosphate + L-Glutamine (R00253, EC 6.3.1.2). Catalysed by glutamine synthetase: H3H32_13860, H3H32_13865, H3H32_29520.
* Pseudaminic acid <=> CMP-pseudaminic acid. Pseudaminic acid + CTP <=> CMP-pseudaminic acid + Diphosphate (R09843, EC 2.7.7.81). Catalysed by pseudaminic acid cytidylyltransferase: pseF (H3H32_22220).
* Propanoyl-CoA <=> Propenoyl-CoA. Electron-transferring flavoprotein + Propanoyl-CoA <=> Reduced electron-transferring flavoprotein + Propenoyl-CoA (R04432, EC 1.3.8.1). Catalysed by butyryl-CoA dehydrogenase: H3H32_23510.
* 3-Oxopropanoate <=> Acetyl-CoA. 3-Oxopropanoate + CoA + NAD+ <=> Acetyl-CoA + CO2 + NADH + H+ (R00705, EC 1.2.1.18, 1.2.1.27). Catalysed by malonate-semialdehyde dehydrogenase (acetylating) / methylmalonate-semialdehyde dehydrogenase: H3H32_12500.
* 3-Oxopropanoate <=> Acetyl-CoA. 3-Oxopropanoate + CoA + NADP+ <=> Acetyl-CoA + CO2 + NADPH + H+ (R00706, EC 1.2.1.18). Catalysed by malonate-semialdehyde dehydrogenase (acetylating) / methylmalonate-semialdehyde dehydrogenase: H3H32_12500.
* Dihydroceramide <=> N-Acylsphingosine. Dihydroceramide + 2 Ferrocytochrome b5 + Oxygen + 2 H+ <=> N-Acylsphingosine + 2 Ferricytochrome b5 + 2 H2O (R06519, EC 1.14.19.17). Catalysed by sphingolipid 4-desaturase/C4-monooxygenase: H3H32_28710.
* L-Xylulose 5-phosphate <=> L-Ribulose 5-phosphate. L-Ribulose 5-phosphate <=> L-Xylulose 5-phosphate (R03244, EC 5.1.3.22). Catalysed by L-ribulose-5-phosphate 3-epimerase: H3H32_29990.
* L-Ribulose 5-phosphate <=> D-Xylulose 5-phosphate (R05850, EC 5.1.3.4). Catalysed by L-ribulose-5-phosphate 4-epimerase: H3H32_04990.
* UDP-glucose <=> Amylose. UDP-glucose + Amylose <=> UDP + Amylose (R00292, EC 2.4.1.11). Catalysed by glycogen synthase: H3H32_32285.
* 3-Aminopropanal <=> beta-Alanine. 3-Aminopropanal + NAD+ + H2O <=> beta-Alanine + NADH + H+ (R00904, EC 1.2.1.3). Catalysed by aldehyde dehydrogenase (NAD+): H3H32_09595.
* 8-Amino-7-(carboxyamino)nonanoate <=> Dethiobiotin. 8-Amino-7-(carboxyamino)nonanoate + ATP <=> Dethiobiotin + ADP + Orthophosphate (R12934, EC 6.3.3.3). Catalysed by dethiobiotin synthetase: bioD.
* CDP-3,6-dideoxy-D-glucose <=> CDP-3,6-dideoxy-D-mannose (R04266, EC 5.1.3.10). Catalysed by CDP-paratose 2-epimerase: H3H32_19510, H3H32_31630.
* L-Glutamate + L-Cysteine <=> gamma-L-Glutamyl-L-cysteine. ATP + L-Glutamate + L-Cysteine <=> ADP + Orthophosphate + gamma-L-Glutamyl-L-cysteine (R00894, EC 6.3.2.2). Catalysed by glutamate---cysteine ligase / carboxylate-amine ligase: H3H32_17380.
* L-Histidine <=> Hercynine. L-Histidine + 3 S-Adenosyl-L-methionine + H+ <=> Hercynine + 3 S-Adenosyl-L-homocysteine (R01169, EC 2.1.1.44). Catalysed by L-histidine Nalpha-methyltransferase: egtD (H3H32_34270).
* 1D-myo-Inositol 3-phosphate <=> myo-Inositol. 1D-myo-Inositol 3-phosphate + H2O <=> myo-Inositol + Orthophosphate (R01187, EC 3.1.3.25). Catalysed by myo-inositol-1(or 4)-monophosphatase: H3H32_11675.
* D-Ribulose 5-phosphate + Formaldehyde <=> D-arabino-Hex-3-ulose 6-phosphate (R05338, EC 4.1.2.43). Catalysed by 3-hexulose-6-phosphate synthase: H3H32_02950.
* (S)-Malate <=> Pyruvate + CO2. (S)-Malate + NADP+ <=> Pyruvate + CO2 + NADPH + H+ (R00216, EC 1.1.1.40). Catalysed by malate dehydrogenase (oxaloacetate-decarboxylating)(NADP+): H3H32_05615.
* 1-Acyl-sn-glycerol 3-phosphate <=> Phosphatidate. Phosphatidate + CoA <=> 1-Acyl-sn-glycerol 3-phosphate + Acyl-CoA (R02241, EC 2.3.1.51). Catalysed by 1-acyl-sn-glycerol-3-phosphate acyltransferase: H3H32_31035, H3H32_35925.
* Canthaxanthin <=> Phoenicoxanthin. Canthaxanthin + 2 Reduced ferredoxin + H+ + Oxygen <=> Phoenicoxanthin + 2 Oxidized ferredoxin + H2O (R07568, EC 1.14.15.24). Catalysed by beta-carotene 3-hydroxylase: H3H32_32310.
* Phoenicoxanthin <=> Astaxanthin. Phoenicoxanthin + 2 Reduced ferredoxin + H+ + Oxygen <=> Astaxanthin + 2 Oxidized ferredoxin + H2O (R07572, EC 1.14.15.24). Catalysed by beta-carotene 3-hydroxylase: H3H32_32310.
* 1,6-Anhydro-N-acetyl-beta-muramate <=> N-Acetylmuramic acid 6-phosphate. ATP + 1,6-Anhydro-N-acetyl-beta-muramate + H2O <=> ADP + N-Acetylmuramic acid 6-phosphate (R12755, EC 2.7.1.170). Catalysed by anhydro-N-acetylmuramic acid kinase: H3H32_32275.
* Prephenate <=> 3-(4-Hydroxyphenyl)pyruvate. Prephenate + NAD+ <=> 3-(4-Hydroxyphenyl)pyruvate + CO2 + NADH + H+ (R01728, EC 1.3.1.12). Catalysed by prephenate dehydrogenase: H3H32_25830.
* Succinate semialdehyde <=> Succinate. Succinate semialdehyde + NAD+ + H2O <=> Succinate + NADH + H+ (R00713, EC 1.2.1.16). Catalysed by succinate-semialdehyde dehydrogenase / glutarate-semialdehyde dehydrogenase: H3H32_00015, H3H32_36855.
* Succinate semialdehyde <=> Succinate. Succinate semialdehyde + NADP+ + H2O <=> Succinate + NADPH + H+ (R00714, EC 1.2.1.16, 1.2.1.79). Catalysed by succinate-semialdehyde dehydrogenase / glutarate-semialdehyde dehydrogenase: H3H32_00015, H3H32_36855.
* 1-Acylglycerol <=> Glycerol. 1-Acylglycerol + H2O <=> Glycerol + Fatty acid (R01351, EC 3.1.1.23). Catalysed by acylglycerol lipase: H3H32_08780.
* Pectin <=> Pectate. Pectin + n H2O <=> n Methanol + Pectate (R02362, EC 3.1.1.11). Catalysed by pectinesterase: H3H32_26040.
* L-Ornithine <=> D-Ornithine (R00672, EC 5.1.1.10). Catalysed by amino-acid racemase: H3H32_08735.
* L-Arogenate <=> L-Phenylalanine. L-Arogenate <=> L-Phenylalanine + H2O + CO2 (R00691, EC 4.2.1.51). Catalysed by chorismate mutase / prephenate dehydratase: pheA.
* L-Glutamate 5-semialdehyde <=> L-Glutamate. L-Glutamate 5-semialdehyde + NADP+ + H2O <=> L-Glutamate + NADPH + H+ (R13148, EC 1.2.1.88). Catalysed by 1-pyrroline-5-carboxylate dehydrogenase: pruA (H3H32_30190).
* myo-Inositol <=> D-Glucuronate. myo-Inositol + Oxygen <=> D-Glucuronate + H2O (R01184, EC 1.13.99.1). Catalysed by inositol oxygenase: H3H32_30745.
* Thiosulfate <=> Tetrathionate. 2 Thiosulfate + 2 Ferricytochrome c <=> Tetrathionate + 2 Ferrocytochrome c (R00029, EC 1.8.2.2). Catalysed by thiosulfate dehydrogenase: H3H32_28180.
* UDP-N-acetyl-alpha-D-glucosamine <=> UDP-N-acetyl-D-mannosamine (R00420, EC 5.1.3.14). Catalysed by UDP-N-acetylglucosamine 2-epimerase (non-hydrolysing): wecB (H3H32_26300).
* Hexadecanoic acid <=> Palmitoyl-CoA. ATP + Hexadecanoic acid + CoA <=> AMP + Palmitoyl-CoA + Diphosphate (R01280, EC 6.2.1.3). Catalysed by long-chain-fatty-acid---CoA ligase: H3H32_26100, H3H32_32795.
* Ubiquinone + NADH + H+ => Ubiquinol + NAD+. Ubiquinone + NADH + H+ + 4 H+ <=> Ubiquinol + NAD+ + 4 H+ (R11945, EC 7.1.1.2). Catalysed by NADH-quinone oxidoreductase subunit E: H3H32_29330; NADH-quinone oxidoreductase subunit F: nuoF (H3H32_29335); NADH-quinone oxidoreductase subunit G: H3H32_29340; NADH-quinone oxidoreductase subunit H: H3H32_13925, nuoH (H3H32_29345); NADH-quinone oxidoreductase subunit I: H3H32_29350; NADH-quinone oxidoreductase subunit J: H3H32_28350; NADH-quinone oxidoreductase subunit K: nuoK (H3H32_33590); NADH-quinone oxidoreductase subunit L: H3H32_28330, nuoL (H3H32_33595); NADH-quinone oxidoreductase subunit M: H3H32_28325, H3H32_33600; NADH-quinone oxidoreductase subunit N: H3H32_33605, H3H32_35010; NAD(P)H-quinone oxidoreductase subunit 4L: nuoK (H3H32_28345).
* D-Ribose 5-phosphate <=> 5-Phospho-alpha-D-ribose 1-diphosphate. ATP + D-Ribose 5-phosphate <=> AMP + 5-Phospho-alpha-D-ribose 1-diphosphate (R01049, EC 2.7.6.1). Catalysed by ribose-phosphate pyrophosphokinase: H3H32_09345.
* Plastoquinol + Oxidized plastocyanin => Plastoquinone + Reduced plastocyanin. Plastoquinol + 2 Oxidized plastocyanin + 2 H+ <=> Plastoquinone + 2 Reduced plastocyanin + 4 H+ (R03817, EC 7.1.1.6). Catalysed by cytochrome b6-f complex iron-sulfur subunit: H3H32_09660, H3H32_28225.
* 2-Oxoadipate <=> Glutaryl-CoA. 2-Oxoadipate + CoA + NAD+ <=> Glutaryl-CoA + CO2 + NADH + H+ (R01933, EC 1.2.1.-). Catalysed by dihydrolipoyl dehydrogenase: lpdA; 2-oxoglutarate dehydrogenase E2 component (dihydrolipoamide succinyltransferase): H3H32_17170, odhB.
* Malonyl-[acyl-carrier protein] + Hexadecanoyl-[acp] <=> 3-Oxostearoyl-[acp]. Hexadecanoyl-[acp] + Malonyl-[acyl-carrier protein] <=> 3-Oxostearoyl-[acp] + Acyl-carrier protein + CO2 (R07762, EC 2.3.1.179). Catalysed by 3-oxoacyl-[acyl-carrier-protein] synthase II: fabF, H3H32_29200.
* 3-Oxostearoyl-[acp] <=> (3R)-3-Hydroxyoctadecanoyl-[acyl-carrier protein]. 3-Oxostearoyl-[acp] + NADPH + H+ <=> (3R)-3-Hydroxyoctadecanoyl-[acyl-carrier protein] + NADP+ (R07763, EC 1.1.1.100). Catalysed by 3-oxoacyl-[acyl-carrier protein] reductase: fabG, H3H32_25510, H3H32_28960, H3H32_32870, H3H32_33745.
* (3R)-3-Hydroxyoctadecanoyl-[acyl-carrier protein] <=> (2E)-Octadecenoyl-[acp]. (3R)-3-Hydroxyoctadecanoyl-[acyl-carrier protein] <=> (2E)-Octadecenoyl-[acp] + H2O (R07764, EC 2.3.1.-, 4.2.1.-). Catalysed by 3-hydroxyacyl-[acyl-carrier-protein] dehydratase: H3H32_29195.
* (2E)-Octadecenoyl-[acp] <=> Octadecanoyl-[acyl-carrier protein]. (2E)-Octadecenoyl-[acp] + NADH + H+ <=> Octadecanoyl-[acyl-carrier protein] + NAD+ (R07765, EC 1.3.1.9). Catalysed by enoyl-[acyl-carrier protein] reductase I: H3H32_33270.
* Retinol <=> Retinal. Retinol + NAD+ <=> Retinal + NADH + H+ (R02124, EC 1.1.1.1). Catalysed by alcohol dehydrogenase: H3H32_10360; alcohol dehydrogenase, propanol-preferring: adhP (H3H32_24055).
* Links beta-Carotene and Zeaxanthin. beta-Carotene + 4 Reduced ferredoxin + 2 H+ + 2 Oxygen <=> Zeaxanthin + 4 Oxidized ferredoxin + 2 H2O (R09747, EC 1.14.15.24). Catalysed by beta-carotene 3-hydroxylase: H3H32_32310.
* CoA <=> Acyl-carrier protein. CoA + Apo-[acyl-carrier protein] <=> Adenosine 3',5'-bisphosphate + Acyl-carrier protein (R01625, EC 2.7.8.-). Catalysed by 4'-phosphopantetheinyl transferase: H3H32_13650, H3H32_26095, H3H32_32915.
* Acyl-carrier protein <=> Pantetheine 4'-phosphate. Acyl-carrier protein + H2O <=> Pantetheine 4'-phosphate + Apo-[acyl-carrier protein] (R01623, EC 3.1.4.14). Catalysed by acyl carrier protein phosphodiesterase: H3H32_13135.
* Hexadecanoyl-[acp] <=> Hexadecenoyl-[acyl-carrier protein]. Hexadecanoyl-[acp] + 2 Reduced ferredoxin + Oxygen + 2 H+ <=> Hexadecenoyl-[acyl-carrier protein] + 2 Oxidized ferredoxin + 2 H2O (R08161, EC 1.14.19.2). Catalysed by acyl-[acyl-carrier protein] desaturase: H3H32_35930.
* Acetoacetyl-CoA <=> Acetoacetate. ATP + Acetoacetate + CoA <=> AMP + Diphosphate + Acetoacetyl-CoA (R01357, EC 6.2.1.16). Catalysed by acetoacetyl-CoA synthetase: H3H32_36790.
